De Novo Triacylglycerol Biosynthesis TG(24:0/18:1(11Z)/18:1(9Z)) (SMP0020265, PW021140)

Organism: Homo sapiens
Category: Metabolic

Description
A triglyceride (TG, triacylglycerol, TAG, or triacylglyceride) is an ester derived from glycerol and three fatty acids. Triglycerides are the main constituents of body fat in humans and other animals, as well as vegetable fat. They are also present in the blood to enable the bidirectional transference of adipose fat and blood glucose from the liver, and are a major component of human skin oils. (Wikipedia) De novo biosynthesis of triglycerides is also known as the phosphatidic acid pathway, and it is mainly associated with the liver and adipose tissue. All membrane-localized enzymes are coloured dark green in the image. First, dihydroxyacetone phosphate (or glycerone phosphate) from glycolysis is used by the cytosolic enzyme glycerol-3-phosphate dehydrogenase [NAD(+)] to synthesize sn-glycerol 3-phosphate. Second, the mitochondrial outer membrane enzyme glycerol-3-phosphate acyltransferase esterifies an acyl-group to the sn-1 position of sn-glycerol 3-phosphate to form 1-acyl-sn-glycerol 3-phosphate (lysophosphatidic acid or LPA). The next three steps are localized to the endoplasmic reticulum membrane. The enzyme 1-acyl-sn-glycerol-3-phosphate acyltransferase converts LPA into phosphatidic acid (1,2-diacyl-sn-glycerol 3-phosphate) by esterifying an acyl-group to the sn-2 position of the glycerol backbone. Next, magnesium-dependent phosphatidate phosphatase catalyzes the conversion of phosphatidic acid into diacylglycerol. Last, the enzyme diacylglycerol O-acyltransferase synthesizes triacylglycerol from diacylglycerol and a fatty acyl-CoA.

Reactions
1. NADH + Dihydroxyacetone phosphate + Hydrogen Ion => NAD + Glycerol 3-phosphate; enzyme: Glycerol-3-phosphate dehydrogenase [NAD(+)], cytoplasmic (GPD1)
2. Tetracosanoyl-CoA + Glycerol 3-phosphate => Coenzyme A + LPA(24:0/0:0); enzyme: Glycerol-3-phosphate acyltransferase 1, mitochondrial (GPAM)
3. LPA(24:0/0:0) + cis-Vaccenoyl-CoA => Coenzyme A + PA(24:0/18:1(11Z)); enzyme: 1-acyl-sn-glycerol-3-phosphate acyltransferase alpha (AGPAT1)
4. PA(24:0/18:1(11Z)) + Water => DG(24:0/18:1(11Z)/0:0) + Phosphate; enzyme: Phosphatidate phosphatase LPIN1 (LPIN1)
5. Oleoyl-CoA + DG(24:0/18:1(11Z)/0:0) => Coenzyme A + TG(24:0/18:1(11Z)/18:1(9Z)); enzyme: Diacylglycerol O-acyltransferase 1 (DGAT1)

Linked pathways
Glycolysis via Dihydroxyacetone phosphate

Proteins
Glycerol-3-phosphate acyltransferase 1, mitochondrial (GPAM, Q9HCL2); Glycerol-3-phosphate dehydrogenase [NAD(+)], cytoplasmic (GPD1, P21695); 1-acyl-sn-glycerol-3-phosphate acyltransferase alpha (AGPAT1, Q99943); Diacylglycerol O-acyltransferase 1 (DGAT1, O75907); Phosphatidate phosphatase LPIN1 (LPIN1, Q14693)

Metabolites
Coenzyme A; DG(24:0/18:1(11Z)/0:0); Dihydroxyacetone phosphate; Glycerol 3-phosphate; Hydrogen Ion; LPA(24:0/0:0); NAD; NADH; Oleoyl-CoA; PA(24:0/18:1(11Z)); Phosphate; TG(24:0/18:1(11Z)/18:1(9Z)); Tetracosanoyl-CoA; Water; cis-Vaccenoyl-CoA

References
PMID 18238778, PMID 21873652, PMID 16214399, PMID 8944226, PMID 24549054, PMID 7772607, PMID 14702039, PMID 17974005